AGORA 1.03 Enterococcus saccharolyticus DSM8903: Phenylalanine metabolism
Organism: Enterococcus saccharolyticus DSM8903
10 reactions and 9 genes.

reaction | equation | compartment | EC | gene rule | PMID
DDPA: 3-deoxy-D-arabino-heptulosonate 7-phosphate synthetase | D-Erythrose 4-phosphate + Water + Phosphoenolpyruvate => 2-Dehydro-3-deoxy-D-arabino-heptonate 7-phosphate + hydrogenphosphate | cytosol | 2.5.1.54 | unknown genes and g.1031.peg.2224 | -
DHQS: 3-dehydroquinate synthase | 2-Dehydro-3-deoxy-D-arabino-heptonate 7-phosphate => 3-Dehydroquinate + hydrogenphosphate | cytosol | 4.2.3.4 | g.1031.peg.1435 | -
DHQTi: 3-dehydroquinate dehydratase, irreversible | 3-Dehydroquinate => 3-Dehydroshikimate + Water | cytosol | 4.2.1.10 | g.1031.peg.1686 | -
SHK3Dr: shikimate dehydrogenase | 3-Dehydroshikimate + proton + Nicotinamide adenine dinucleotide phosphate - reduced <=> Nicotinamide adenine dinucleotide phosphate + Shikimate | cytosol | 1.1.1.25, 1.1.1.282 | g.1031.peg.526 | -
SHKK: shikimate kinase | ATP + Shikimate => ADP + proton + Shikimate 5-phosphate | cytosol | 2.7.1.71 | g.1031.peg.1696 | -
PSCVT: 3-phosphoshikimate 1-carboxyvinyltransferase | Phosphoenolpyruvate + Shikimate 5-phosphate <=> 5-O-(1-Carboxyvinyl)-3-phosphoshikimate + hydrogenphosphate | cytosol | 2.5.1.19 | unknown gene | -
CHORS: chorismate synthase | 5-O-(1-Carboxyvinyl)-3-phosphoshikimate => chorismate + hydrogenphosphate | cytosol | 4.2.3.5 | g.1031.peg.1342 | -
CHORM: chorismate mutase | chorismate => Prephenate | cytosol | 5.4.99.5 | g.1031.peg.1201 | -
PPNDH: prephenate dehydratase | proton + Prephenate => carbon dioxide + Water + keto-phenylpyruvate | cytosol | 4.2.1.51, 4.2.1.91 | g.1031.peg.95 | -
PHETA1: Phenylalanine Transaminase | 2-Oxoglutarate + L-phenylalanine <=> L-glutamate(1-) + keto-phenylpyruvate | cytosol | 2.6.1.1, 2.6.1.5, 2.6.1.57 | g.1031.peg.1023 and unknown gene | -

Genes: g.1031.peg.1201, g.1031.peg.1342, g.1031.peg.2224, g.1031.peg.1435, g.1031.peg.1686, g.1031.peg.1023, g.1031.peg.95, g.1031.peg.526, g.1031.peg.1696